Threonine and Lysine Metabolism in Wolbachia endosymbiont of Onchocerca ochengi wOo
Subsystem of EMBL GEMs Wolbachia endosymbiont of Onchocerca ochengi wOo, a genome-scale metabolic model of Wolbachia endosymbiont of Onchocerca ochengi wOo. It holds 8 reactions and 7 genes.
The model file names no subsystems; reactions are grouped by the subsystem or pathway that their identifiers have in BiGG, VMH, KEGG or MetaCyc, so a group may be only a fragment of its pathway.

1. Aspartate-semialdehyde dehydrogenase (ASAD), EC 1.2.1.11
   L-Aspartate 4-semialdehyde + NADP+ + Phosphate ⇌ 4-Phospho-L-aspartate + H+ + NADPH  (cytosol)
   Genes: WP_014868862.1

2. Aspartate kinase (ASPK), EC 2.7.2.4
   L-Aspartate + ATP ⇌ 4-Phospho-L-aspartate + ADP  (cytosol)
   Genes: WP_014869113.1

3. Dihydrodipicolinate synthase (DHDPS)
   L-Aspartate 4-semialdehyde + Pyruvate → 2,3-Dihydrodipicolinate + H+ + 2 H2O  (cytosol)
   Genes: WP_014869165.1

4. Dihydrodipicolinate reductase (NADPH) (DHDPRy), EC 1.3.1.26
   2,3-Dihydrodipicolinate + H+ + NADPH → NADP+ + 2,3,4,5-Tetrahydrodipicolinate  (cytosol)
   Genes: WP_014869187.1

5. Tetrahydrodipicolinate succinylase (THDPS), EC 2.3.1.117
   H2O + Succinyl-CoA + 2,3,4,5-Tetrahydrodipicolinate → CoA + N-Succinyl-2-L-amino-6-oxoheptanedioate  (cytosol)
   Genes: WP_083848114.1

6. Succinyldiaminopimelate transaminase (SDPTA), EC 2.6.1.17
   2-Oxoglutarate + N-Succinyl-LL-2,6-diaminoheptanedioate ⇌ L-Glutamate + N-Succinyl-2-L-amino-6-oxoheptanedioate  (cytosol)

7. Succinyl-diaminopimelate desuccinylase (SDPDS), EC 3.5.1.18
   H2O + N-Succinyl-LL-2,6-diaminoheptanedioate → LL-2,6-Diaminoheptanedioate + Succinate  (cytosol)
   Genes: WP_014869317.1

8. Diaminopimelate epimerase (DAPE), EC 5.1.1.7
   LL-2,6-Diaminoheptanedioate ⇌ Meso-2,6-Diaminoheptanedioate  (cytosol)
   Genes: WP_044135512.1

Genes: WP_014868862.1, WP_014869113.1, WP_044135512.1, WP_014869187.1, WP_014869165.1, WP_014869317.1, WP_083848114.1